AGORA2 Pseudomonas fluorescens A506: Others
Organism: Pseudomonas fluorescens A506
3 reactions and 6 genes.
Reactions are grouped by the subsystem they have in other AGORA2 strains.

- Malonate + H+ => Acetate + CO2 in the cytoplasm. Malonate decarboxylase (EC 4.1.1.89), encoded by PFLA506_RS24920 and unknown genes and PFLA506_RS24930 and unknown gene and PFLA506_RS24915 and PFLA506_RS24910.
- NADP+ + Protein dithiol <=> H+ + NADPH + Protein disulfide in the cytoplasm. NADPH protein-disulfide oxidoreductase, encoded by PFLA506_RS18230.
- H2O + Peptide-L-methionine + Oxidized thioredoxin <=> Peptide-L-methionine (R)-S-oxide + Reduced thioredoxin in the cytoplasm. Peptide-methionine thioredoxin-disulfide S-oxidoreductase, encoded by PFLA506_RS08790.

Genes: PFLA506_RS24920, PFLA506_RS24930, PFLA506_RS24915, PFLA506_RS24910, PFLA506_RS18230, PFLA506_RS08790